Lipopolysaccharide biosynthesis in Legionella lansingensis
Subsystem of 45067.5 (emmamglass/PATHGENN), a genome-scale metabolic model of Legionella lansingensis. It holds 16 reactions and 18 genes.
The model file names no subsystems; reactions are grouped by the subsystem or pathway that their identifiers have in BiGG, VMH, KEGG or MetaCyc, so a group may be only a fragment of its pathway.
Identifiers like bacc:BRDCF_p905 are KEGG genes, often of other species, which seem to stand in for this genome's matching genes.

reaction | equation | compartment | EC | gene rule | PMID
D-Glycero-Alpha-D-Manno-Heptose 1,7-Bisphosphate 7-Phosphohydrolase | (5R)-5-[(1R)-1-hydroxy-2-(phosphonatooxy)ethyl]-1-O-phosphonato-alpha-D-lyxopyranose + H2O ⇌ 1-O-phosphonato-D-glycero-alpha-D-manno-heptopyranose + Phosphate | cytosol | 3.1.3.83 | llg:44548918_00714 | -
D-Glycero-Beta-D-Manno-Heptose 1,7-Bisphosphate 7-Phosphohydrolase | D-Glycero-D-manno-heptose1-7-bisphosphate + H2O ⇌ D-Glycero-D-manno-heptose1-phosphate + Phosphate | cytosol | 3.1.3.82 | llg:44548918_00714 | -
Udp-2,3-Diacylglucosamine Pyrophosphatase | H2O + UDP-2,3-bis(3-hydroxytetradecanoyl)glucosamine → UMP + 2 H+ + Lipid X | cytosol | 3.6.1.54 | llg:44548918_01529 | -
Udp-2,3-Bis(3-Hydroxytetradecanoyl)Glucosamine:2,3-Bis-(3-Hydroxytetradecanoyl)-Alpha-D-Glucosaminyl-1-Phosphate 2,3-Bis(3-Hydroxytetradecanoyl)-Glucosaminyltransferase | UDP-2,3-bis(3-hydroxytetradecanoyl)glucosamine + Lipid X ⇌ Lipid A disaccharide + UDP | cytosol | 2.4.1.182 | bacc:BRDCF_p905 or llg:44548918_01133 | -
Lipid-A 4'-Kinase | ATP + Lipid A disaccharide ⇌ ADP + H+ + Lipid IV(A) | cytosol | 2.7.1.130 | nco:AAW31_10885 or llg:44548918_02045 | -
Cmp-3-Deoxy-D-Manno-Oct-2-Ulosonate:Lipid Iva 3-Deoxy-D-Manno-Oct-2-Ulosonate Transferase | CMP-KDO + Lipid IV(A) ⇌ KDO-lipid IV(A) + CMP + H+ | cytosol | 2.4.99.12 | hor:Hore_18890 or llg:44548918_02022 | -
Cmp-3-Deoxy-D-Manno-Oct-2-Ulosonate:(Kdo)-Lipid Iva 3-Deoxy-D-Manno-Oct-2-Ulosonate Transferase | KDO-lipid IV(A) + CMP-KDO ⇌ kdo2-lipid iva + CMP + H+ | cytosol | 2.4.99.13 | hor:Hore_18890 or llg:44548918_02022 | -
LAUROYLACYLTRAN-RXN | kdo2-lipid iva + Dodecanoyl-ACP ⇌ Lauroyl-KDO2-lipid IV(A) + ACP | cytosol | 2.3.1.-, 2.3.1.241 | llg:44548918_00271 | -
(3R)-3-Hydroxymyristoyl-[Acyl-Carrier Protein]:Udp-3-O-[(3R)-3-Hydroxymyristoyl]-Alpha-D-Glucosamine N-Acetyltransferase | UDP-2,3-bis(3-hydroxytetradecanoyl)glucosamine + ACP ⇌ UDP-3-O-(beta-hydroxymyristoyl)-D-glucosamine + HMA | cytosol | 2.3.1.191 | lgt:E4T54_06310 or llg:44548918_00483 or llg:44548918_00100 | -
LpxC deacetylase | UDP-3-O-(beta-hydroxymyristoyl)-N-acetylglucosamine + H2O ⇌ UDP-3-O-(beta-hydroxymyristoyl)-D-glucosamine + Acetate | cytosol | 3.5.1.108 | llg:44548918_02405 | -
(R)-3-Hydroxytetradecanoly-[Acyl-Carrier-Protein]:Udp-N-Acetyl-Glucosamine 3-O-(3-Hydroxytetradecanoyl)Transferase | UDP-N-acetylglucosamine + H+ + HMA ⇌ UDP-3-O-(beta-hydroxymyristoyl)-N-acetylglucosamine + ACP | cytosol | 2.3.1.129 | llg:44548918_00485 | -
2-Dehydro-3-deoxy-D-octonate-8-phosphate | D-Arabinose5-phosphate + H2O + Phosphoenolpyruvate → 3-Deoxy-D-manno-octulosonate8-phosphate + Phosphate | cytosol | 2.5.1.55, 4.1.2.16 | llg:44548918_01533 | -
3-Deoxy-Manno-Octulosonate-8-Phosphatase | H2O + 3-Deoxy-D-manno-octulosonate8-phosphate → Phosphate + KDO | cytosol | 3.1.3.45 | llg:44548918_00885 | -
CTP:3-deoxy-D-manno-octulosonate cytidylyltransferase | CTP + KDO → CMP-KDO + PPi + H+ | cytosol | 2.7.7.38 | llg:44548918_01952 | -
sedoheptulose 7-phosphate isomerase | Sedoheptulose7-phosphate ⇌ D-Glycero-D-manno-heptose7-phosphate | cytosol | 5.3.1.28 | llg:44548918_02741 | -
D-glycero-alpha-D-manno-heptose 7-phosphate aldose-ketose-isomerase | Sedoheptulose7-phosphate ⇌ (5R)-5-[(1R)-1-hydroxy-2-(phosphonatooxy)ethyl]-alpha-D-lyxopyranose | cytosol | 5.3.1.28 | llg:44548918_02741 | -

Genes: llg:44548918_01952, bacc:BRDCF_p905, llg:44548918_01133, llg:44548918_00714, llg:44548918_01529, nco:AAW31_10885, llg:44548918_02045, llg:44548918_02405, hor:Hore_18890, llg:44548918_02022, llg:44548918_01533, lgt:E4T54_06310, llg:44548918_00483, llg:44548918_00100, llg:44548918_00885, llg:44548918_00271, llg:44548918_00485, llg:44548918_02741